serotonin degradation in an organism or community that the file does not name
Subsystem of filtered-Reactions.tbl (DriesClose/Validation-PaRMMoSaHN), a genome-scale metabolic model of an organism or community that the file does not name. It holds 17 reactions and 5 genes.

1. Ethanol:NAD+ oxidoreductase (rxn00543_c0), EC 1.1.1.1
   NAD + Ethanol <-> H+ + NADH + Acetaldehyde  (cytosol)
   Genes: MAHDIM_12250

2. Glycerol:NAD+ oxidoreductase (rxn00763_c0), EC 1.1.1.1
   NAD + Glycerol <-> H+ + NADH + D-Glyceraldehyde  (cytosol)
   Genes: MAHDIM_01965 or MAHDIM_02315 or MAHDIM_07010 or MAHDIM_10890 or MAHDIM_12250

3. Retinol:NAD+ oxidoreductase (rxn01530_c0), EC 1.1.1.1
   NAD + Retinol <-> H+ + NADH + Retinal  (cytosol)
   Genes: MAHDIM_12250

4. Propane-1,3-diol:NAD+ 1-oxidoreductase (rxn01710_c0), EC 1.1.1.1
   H+ + NADH + Propanal <-> NAD + Optal  (cytosol)
   Genes: MAHDIM_12250

5. Phenylethylalcohol:NAD+ oxidoreductase (rxn01902_c0), EC 1.1.1.1
   NAD + 2-phenylethanol <-> H+ + NADH + alpha-Tolualdehyde  (cytosol)
   Genes: MAHDIM_12250

6. 4-Hydroxyphenylethanol:NAD+ oxidoreductase (rxn02996_c0), EC 1.1.1.1
   NAD + Tyrosol <-> H+ + NADH + 4-Hydroxyphenylacetaldehyde  (cytosol)
   Genes: MAHDIM_12250

7. rxn03282 (rxn03282_c0), EC 1.1.1.1
   NAD + 5beta-Cholestane-3alpha,7alpha,26-triol <-> H+ + NADH + 3alpha,7alpha-Dihydroxy-5beta-cholestan-26-al  (cytosol)
   Genes: MAHDIM_12250

8. 3,4-Dihydroxyphenylethyleneglycol:NAD+ oxidoreductase (rxn03333_c0), EC 1.1.1.1
   NAD + 3,4-Dihydroxyphenylethyleneglycol <-> H+ + NADH + 3,4-Dihydroxymandelaldehyde  (cytosol)
   Genes: MAHDIM_12250

9. 3-Methylbutanol:NAD(P) oxidoreductase (rxn03955_c0), EC 1.1.1.1
   NAD + Isoamyl alcohol <-> H+ + NADH + 3-Methylbutanal  (cytosol)
   Genes: MAHDIM_12250

10. 1-hydroxymethylnaphthalene:NAD+ oxidoreductase (rxn04726_c0), EC 1.1.1.1
   NAD + 1-Naphthalenemethanol <-> H+ + NADH + 1-Naphthaldehyde  (cytosol)
   Genes: MAHDIM_12250

11. (2-naphthyl)methanol:NAD+ oxidoreductase (rxn04736_c0), EC 1.1.1.1
   NAD + (2-Naphthyl)methanol <-> H+ + NADH + 2-Naphthaldehyde  (cytosol)
   Genes: MAHDIM_12250

12. Trichloroethanol:NAD+ oxidoreductase (rxn04908_c0), EC 1.1.1.1
   H+ + NADH + Chloral hydrate -> H2O + NAD + Trichloroethanol  (cytosol)
   Genes: MAHDIM_12250

13. alcophosphamide:NAD+ oxidoreductase (rxn11809_c0), EC 1.1.1.1
   H+ + NADH + Aldophosphamide <-> NAD + Alcophosphamide  (cytosol)
   Genes: MAHDIM_12250

14. 2-phenyl-1,3-propanediol monocarbamate:NAD+ oxidoreductase (rxn11834_c0), EC 1.1.1.1
   NAD + 2-Phenyl-1,3-propanediol monocarbamate <-> H+ + NADH + 3-Carbamoyl-2-phenylpropionaldehyde  (cytosol)
   Genes: MAHDIM_12250

15. 4-hydroxy-5-phenyltetrahydro-1,3-oxazin-2-one:NAD+ oxidoreductase (rxn11838_c0), EC 1.1.1.1
   NAD + 4-Hydroxy-5-phenyltetrahydro-1,3-oxazin-2-one <-> H+ + NADH + 5-Phenyl-1,3-oxazinane-2,4-dione  (cytosol)
   Genes: MAHDIM_12250

16. trans-3-Chloro-2-propene-1-ol:NAD+ oxidoreductase (rxn14054_c0), EC 1.1.1.1
   NAD + trans-3-Chloro-2-propene-1-ol <-> H+ + NADH + 3-Chloroallyl aldehyde  (cytosol)
   Genes: MAHDIM_12250

17. cis-3-Chloro-2-propene-1-ol:NAD+ oxidoreductase (rxn14089_c0), EC 1.1.1.1
   NAD + cis-3-Chloro-2-propene-1-ol <-> H+ + NADH + cis-3-Chloroallyl aldehyde  (cytosol)
   Genes: MAHDIM_12250